SRR9275181.asm1 (Gibbons-Lab/2021_microbiome_course_data): Riboflavin metabolism
Organism: an organism or community that the file does not name
3 reactions and 4 genes.
The model file names no subsystems; reactions are grouped by the subsystem or pathway that their identifiers have in BiGG, VMH, KEGG or MetaCyc, so a group may be only a fragment of its pathway.

reaction | equation | compartment | EC | gene rule | PMID
ACP1_FMN: Acid phosphatase (FMN) | FMN C17H19N4O9P + H2O → Phosphate + Riboflavin C17H20N4O6 | cytosol | 3.1.3.102, 3.1.3.2 | k141_1433_154 or k141_39_3 | -
GTPCII: GTP cyclohydrolase II | GTP + 3 H2O → 2 5 Diamino 6 hydroxy 4 5 phosphoribosylamino pyrimidine + Formate + 2 H+ + Diphosphate | cytosol | - | k141_128_167 | -
DHPPDA: Diaminohydroxyphosphoribosylaminopyrimidine deaminase | 2 5 Diamino 6 hydroxy 4 5 phosphoribosylamino pyrimidine + H2O + H+ → 5-Amino-6-(5'-phosphoribosylamino)uracil + Ammonium | cytosol | - | k141_1355_36 | -